One subsystem of MEint3163_SEED_model (celawson87/reverseEcology), a genome-scale metabolic model of an organism or community that the file does not name: 3 reactions and 5 genes.
The model file names no subsystems; reactions are grouped by the subsystem or pathway that their identifiers have in BiGG, VMH, KEGG or MetaCyc, so a group may be only a fragment of its pathway.

1. Phosphoenolpyruvate:UDP-N-acetyl-D-glucosamine, EC 2.5.1.7
   Phosphoenolpyruvate + UDP-N-acetylglucosamine <-> UDP-N-acetylglucosamine enolpyruvate + H+ + Phosphate  (cytosol_0)
   Genes: kb|g.261651.CDS.1578

2. UDP-N-acetyl-D-glucosamine 4-epimerase, EC 5.1.3.7
   UDP-N-acetylglucosamine <-> UDP-N-acetyl-D-galactosamine  (cytosol_0)
   Genes: kb|g.261651.CDS.256 or kb|g.261651.CDS.447 or kb|g.261651.CDS.1015

3. D-Glucosamine 1-phosphate 1,6-phosphomutase, EC 5.4.2.2
   D-Glucosamine1-phosphate <-> D-Glucosamine phosphate  (cytosol_0)
   Genes: kb|g.261651.CDS.1690

Subsystem: Amino sugar and nucleotide sugar metabolism